Purine metabolism in Dehalococcoides mccartyi CG5
Subsystem of KBase model GCF_000830885.1, a genome-scale metabolic model of Dehalococcoides mccartyi CG5. It holds 31 reactions and 19 genes.
The model file names no subsystems; reactions are grouped by the subsystem or pathway that their identifiers have in BiGG, VMH, KEGG or MetaCyc, so a group may be only a fragment of its pathway.

- ATP + AMP + H+ <-> 2 ADP in the cytosol. ATP:AMP phosphotransferase (EC 2.7.4.3), encoded by X794_RS01830.
- H2O + H+ + Adenine -> NH3 + HYXN in the cytosol. Adenine aminohydrolase (EC 3.5.4.2), encoded by X794_RS03095.
- PRPP + HYXN -> PPi + H+ + IMP in the cytosol. IMP:diphosphate phospho-D-ribosyltransferase (EC 2.4.2.8), encoded by X794_RS03100 and X794_RS02885.
- GTP + L-Aspartate + IMP -> Phosphate + GDP + 2 H+ + Adenylosuccinate in the cytosol. IMP:L-aspartate ligase (GDP-forming) (EC 6.3.4.4), encoded by X794_RS04135.
- Adenylosuccinate <-> AMP + Fumarate in the cytosol. N6-(1,2-dicarboxyethyl)AMP AMP-lyase (fumarate-forming) (EC 4.3.2.2), encoded by X794_RS03615.
- SAICAR <-> H+ + Fumarate + AICAR in the cytosol. 1-(5'-Phosphoribosyl)-5-amino-4-(N-succinocarboxamide)-imidazole AMP-lyase (EC 4.3.2.2), encoded by X794_RS03615.
- 10-Formyltetrahydrofolate + AICAR <-> Tetrahydrofolate + FAICAR in the cytosol. 10-Formyltetrahydrofolate:5'-phosphoribosyl-5-amino-4-imidazolecarboxamide formyltransferase (EC 2.1.2.3), encoded by X794_RS05890.
- 10-Formyltetrahydrofolate + GAR <-> H+ + Tetrahydrofolate + N-Formyl-GAR in the cytosol. 10-Formyltetrahydrofolate:5'-phosphoribosylglycinamide formyltransferase (EC 2.1.2.2), encoded by X794_RS02705.
- H2O + ATP + L-Glutamine + N-Formyl-GAR -> ADP + Phosphate + L-Glutamate + H+ + 5'-Phosphoribosylformylglycinamidine in the cytosol. 5'-Phosphoribosylformylglycinamide:L-glutamine amido-ligase (ADP-forming) (EC 6.3.5.3), encoded by X794_RS01275 and X794_RS01280.
- ATP + 5'-Phosphoribosylformylglycinamidine <-> ADP + Phosphate + H+ + AIR in the cytosol. 2-(Formamido)-N1-(5-phosphoribosyl)acetamidine cyclo-ligase (ADP-forming) (EC 6.3.3.1), encoded by X794_RS05880.
- H2O + IMP <-> FAICAR in the cytosol. IMP 1,2-hydrolase (decyclizing) (EC 2.1.2.3, 3.5.4.10), encoded by X794_RS05890.
- H2O + NAD + IMP -> NADH + H+ + XMP in the cytosol. IMP:NAD+ oxidoreductase (EC 1.1.1.205), no gene assigned.
- H2O + ATP + L-Glutamine + XMP -> PPi + AMP + L-Glutamate + 3 H+ + GMP in the cytosol. Xanthosine-5'-phosphate:L-glutamine amido-ligase (AMP-forming) (EC 6.3.5.2), no gene assigned.
- ATP + H+ + GMP <-> ADP + GDP in the cytosol. ATP:GMP phosphotransferase (EC 2.7.4.8), encoded by X794_RS00165.
- H+ + 5'-Phosphoribosyl-4-carboxy-5-aminoimidazole -> CO2 + AIR in the cytosol. 1-(5-Phospho-D-ribosyl)-5-amino-4-imidazolecarboxylate carboxy-lyase (EC 4.1.1.21), encoded by X794_RS03610 or X794_RS03610.
- 5-Hydroxy-2-oxo-4-ureido-2,5-dihydro-1H-imidazole-5-carboxylate -> CO2 + (R)-Allantoin in the cytosol. rxn04457, no gene assigned.
- H2O + L-Glutamine + PRPP -> PPi + L-Glutamate + H+ + 5-Phosphoribosylamine in the cytosol. 5-phosphoribosylamine:diphosphate phospho-alpha-D-ribosyltransferase (glutamate-amidating) (EC 2.4.2.14), encoded by X794_RS05875.
- ATP + Glycine + 5-Phosphoribosylamine -> ADP + Phosphate + H+ + GAR in the cytosol. 5-Phospho-D-ribosylamine:glycine ligase (ADP-forming) (EC 6.3.4.13), encoded by X794_RS03605.
- ATP + GDP <-> ADP + GTP in the cytosol. ATP:GDP phosphotransferase (EC 2.7.4.6), encoded by X794_RS01345.
- ATP + H+ + dGMP <-> ADP + dGDP in the cytosol. ATP:(d)GMP phosphotransferase (EC 2.7.4.12, 2.7.4.8), encoded by X794_RS00165.
- ATP + dGDP <-> ADP + dGTP in the cytosol. ATP:dGDP phosphotransferase (EC 2.7.4.6), encoded by X794_RS01345.
- PRPP + Guanine -> PPi + H+ + GMP in the cytosol. GMP:diphosphate 5-phospho-alpha-D-ribosyltransferase (EC 2.4.2.22, 2.4.2.7, 2.4.2.8), encoded by X794_RS03100 and X794_RS02885.
- ATP + L-Aspartate + 5'-Phosphoribosyl-4-carboxy-5-aminoimidazole -> ADP + Phosphate + H+ + SAICAR in the cytosol. 1-(5-Phosphoribosyl)-5-amino-4-carboxyimidazole:L-aspartate ligase (ADP-forming) (EC 6.3.2.6), encoded by X794_RS03620.
- PRPP + XAN -> PPi + H+ + XMP in the cytosol. XMP:pyrophosphate phosphoribosyltransferase (EC 2.4.2.22, 2.4.2.8), encoded by X794_RS03100 and X794_RS02885.
- ATP + IDP <-> ADP + ITP in the cytosol. ATP:IDP phosphotransferase (EC 2.7.4.6), encoded by X794_RS01345.
- H2O + ADPribose -> AMP + 2 H+ + ribose-5-phosphate in the cytosol. ADPribose ribophosphohydrolase (EC 3.6.1.-, 3.6.1.13, 3.6.1.21), encoded by X794_RS01645.
- ATP + GTP <-> AMP + 2 H+ + Guanosine 5'-triphosphate,3'-diphosphate in the cytosol. ATP:GTP 3'-diphosphotransferase (EC 2.7.6.5), encoded by X794_RS00025.
- ATP + H+ + dAMP <-> ADP + dADP in the cytosol. ATP:dAMP phosphotransferase (EC 2.7.4.11, 2.7.4.3), encoded by X794_RS01830.
- ATP + dADP <-> ADP + dATP in the cytosol. ATP:dADP phosphotransferase (EC 2.7.4.6), encoded by X794_RS01345.
- ATP + trdrd -> H2O + dATP + trdox in the cytosol. 2'-Deoxyadenosine 5'-triphosphate:oxydized-thioredoxin 2'-oxidoreductase (EC 1.17.4.2), no gene assigned.
- GTP + trdrd -> H2O + dGTP + trdox in the cytosol. 2'-Deoxyguanosine 5'-triphosphate:oxydized-thioredoxin 2'-oxidoreductase (EC 1.17.4.2), no gene assigned.

Genes: X794_RS03100, X794_RS02885, X794_RS03615, X794_RS01830, X794_RS03095, X794_RS03610, X794_RS05875, X794_RS01345, X794_RS04135, X794_RS00165, X794_RS03620, X794_RS05890, X794_RS01645, X794_RS03605, X794_RS00025, X794_RS05880, X794_RS01275, X794_RS01280, X794_RS02705